AGORA2 Enterococcus faecalis ATCC 10100: Glycerophospholipid metabolism (part 2 of 2)
Organism: Enterococcus faecalis ATCC 10100
170 reactions and 59 genes.

reaction | equation | compartment | EC | gene rule | PMID
isotetradecanoyl-CDPdiacylglycerolsn-glycerol-3-phosphate 3-phosphatidyltransferase | CDP-1,2-diisotetradecanoylglycerol (12-methyl-tridecanoyl, iso-C14) + Glycerol 3-phosphate => CMP + H+ + Phosphatidylglycerophosphate (12-methyltridecanoyl, iso-C14) | cytosol | 2.7.8.5 | WP_002365382.1 or WOW_RS17405 | -
isotetradecanoyl-Phosphatidylglycerophosphate phosphohydrolase | H2O + Phosphatidylglycerophosphate (12-methyltridecanoyl, iso-C14) => Phosphatidylglycerol (12-methyltridecanoyl, iso-C14) + phosphate | cytosol | 3.1.3.27 | WP_010710809.1 | -
isopentadecanoyl-glycerol-3-phosphate O-acyltransferase | Glycerol 3-phosphate + H+ + fa3coa,Iso-C15:0 CoA Isopentadecanoyl-CoA => 1-isopentadecanoyl-sn-glycerol 3-phosphate (13-methyl-tetradecanoyl, iso-C15) + CoA | cytosol | 2.3.1.15 | WP_002360243.1 or (WOW_RS11345 and WOW_RS17225) | -
isopentadecanoyl-1-acylglycerol-3-phosphate O-acyltransferase | 1-isopentadecanoyl-sn-glycerol 3-phosphate (13-methyl-tetradecanoyl, iso-C15) + fa3coa,Iso-C15:0 CoA Isopentadecanoyl-CoA => CoA + H+ + 1,2-diisopentadecanoyl-sn-glycerol 3-phosphate (13-methyl-tetradecanoyl, iso-C15) | cytosol | 2.3.1.51 | WOW_RS15280 or WP_002356461.1 | -
isopentadecanoyl-phosphatidate cytidylyltransferase | CTP + H+ + 1,2-diisopentadecanoyl-sn-glycerol 3-phosphate (13-methyl-tetradecanoyl, iso-C15) => CDP-1,2-diisopentadecanoylglycerol (13-methyl-tetradecanoyl, iso-C15) + Diphosphate | cytosol | 2.7.7.41 | WP_002359680.1 or WOW_RS14520 | -
isopentadecanoyl-CDPdiacylglycerolsn-glycerol-3-phosphate 3-phosphatidyltransferase | CDP-1,2-diisopentadecanoylglycerol (13-methyl-tetradecanoyl, iso-C15) + Glycerol 3-phosphate => CMP + H+ + Phosphatidylglycerophosphate (13-methyltetradecanoyl, iso-C15) | cytosol | 2.7.8.5 | WOW_RS17405 or WP_002365382.1 | -
isopentadecanoyl-Phosphatidylglycerophosphate phosphohydrolase | H2O + Phosphatidylglycerophosphate (13-methyltetradecanoyl, iso-C15) => Phosphatidylglycerol (13-methyltetradecanoyl, iso-C15) + phosphate | cytosol | 3.1.3.27 | WP_010710809.1 | -
isohexadecanoyl-glycerol-3-phosphate O-acyltransferase | Glycerol 3-phosphate + H+ + fa6coa,Iso-C16:0 CoA Isohexadecanoyl-CoA => 1-isohexadecanoyl-sn-glycerol 3-phosphate (14-methyl-pentadecanoyl, iso-C16) + CoA | cytosol | 2.3.1.15 | WP_002360243.1 or (WOW_RS17225 and WOW_RS11345) | -
isohexadecanoyl-1-acylglycerol-3-phosphate O-acyltransferase | 1-isohexadecanoyl-sn-glycerol 3-phosphate (14-methyl-pentadecanoyl, iso-C16) + fa6coa,Iso-C16:0 CoA Isohexadecanoyl-CoA => CoA + H+ + 1,2-diisohexadecanoyl-sn-glycerol 3-phosphate (14-methyl-pentadecanoyl, iso-C16) | cytosol | 2.3.1.51 | WP_002356461.1 or WOW_RS15280 | -
isohexadecanoyl-phosphatidate cytidylyltransferase | CTP + H+ + 1,2-diisohexadecanoyl-sn-glycerol 3-phosphate (14-methyl-pentadecanoyl, iso-C16) => CDP-1,2-diisohexadecanoylglycerol (14-methyl-pentadecanoyl, iso-C16) + Diphosphate | cytosol | 2.7.7.41 | WOW_RS14520 or WP_002359680.1 | -
isohexadecanoyl-CDPdiacylglycerolsn-glycerol-3-phosphate 3-phosphatidyltransferase | CDP-1,2-diisohexadecanoylglycerol (14-methyl-pentadecanoyl, iso-C16) + Glycerol 3-phosphate => CMP + H+ + Phosphatidylglycerophosphate (14-methylpentadecanoyl, iso-C16) | cytosol | 2.7.8.5 | WOW_RS17405 or WP_002365382.1 | -
isohexadecanoyl-Phosphatidylglycerophosphate phosphohydrolase | H2O + Phosphatidylglycerophosphate (14-methylpentadecanoyl, iso-C16) => Phosphatidylglycerol (14-methylpentadecanoyl, iso-C16) + phosphate | cytosol | 3.1.3.27 | WP_010710809.1 | -
isoheptadecanoyl-glycerol-3-phosphate O-acyltransferase | Glycerol 3-phosphate + fa11coa, Iso-C17:0 CoA Isoheptadecanoyl-CoA => 1-isoheptadecanoyl-sn-glycerol 3-phosphate (15-methyl-hexadecanoyl, iso-C17) + CoA | cytosol | 2.3.1.15 | WP_002360243.1 or (WOW_RS17225 and WOW_RS11345) | -
isoheptadecanoyl-1-acylglycerol-3-phosphate O-acyltransferase | 1-isoheptadecanoyl-sn-glycerol 3-phosphate (15-methyl-hexadecanoyl, iso-C17) + fa11coa, Iso-C17:0 CoA Isoheptadecanoyl-CoA => CoA + 1,2-diisoheptadecanoyl-sn-glycerol 3-phosphate (15-methyl-hexadecanoyl, iso-C17) | cytosol | 2.3.1.51 | WOW_RS15280 or WP_002356461.1 | -
isoheptadecanoyl-phosphatidate cytidylyltransferase | CTP + H+ + 1,2-diisoheptadecanoyl-sn-glycerol 3-phosphate (15-methyl-hexadecanoyl, iso-C17) => CDP-1,2-diisoheptadecanoylglycerol (15-methyl-hexadecanoyl, iso-C17) + Diphosphate | cytosol | 2.7.7.41 | WOW_RS14520 or WP_002359680.1 | -
isoheptadecanoyl-CDPdiacylglycerolsn-glycerol-3-phosphate 3-phosphatidyltransferase | CDP-1,2-diisoheptadecanoylglycerol (15-methyl-hexadecanoyl, iso-C17) + Glycerol 3-phosphate => CMP + H+ + Phosphatidylglycerophosphate (15-methyl-hexadecanoyl, iso-C17) | cytosol | 2.7.8.5 | WP_002365382.1 or WOW_RS17405 | -
isoheptadecanoyl-Phosphatidylglycerophosphate phosphohydrolase | H2O + Phosphatidylglycerophosphate (15-methyl-hexadecanoyl, iso-C17) => Phosphatidylglycerol (15-methyl-hexadecanoyl, iso-C17) + phosphate | cytosol | 3.1.3.27 | WP_010710809.1 | -
isoheptadecanoyl-CDPdiacylglycerol-serine O-phosphatidyltransferase | CDP-1,2-diisoheptadecanoylglycerol (15-methyl-hexadecanoyl, iso-C17) + L-serine => CMP + H+ + Phosphatidylserine (15-methyl-hexadecanoyl, iso-C17) | cytosol | 2.7.8.8 | - | -
isoheptadecanoyl-phosphatidylserine decarboxylase | H+ + Phosphatidylserine (15-methyl-hexadecanoyl, iso-C17) => CO2 + Phosphatidylethanolamine (15-methyl-hexadecanoyl, iso-C17) | cytosol | 4.1.1.65 | - | -
glycerol-3-phosphate cytidylyltransferase | CTP + Glycerol 3-phosphate + H+ => CDPglycerol + Diphosphate | cytosol | 2.7.7.39 | WOW_RS13355 or WP_002356917.1 | -
Glycerol-3-Phosphate Dehydrogenase (NAD) | Glycerol 3-phosphate + NAD+ <=> Dihydroxyacetone phosphate + H+ + NADH | cytosol | 1.1.1.94 | WOW_RS11860 or WOW_RS11860 | -
Alkaline Phosphatase | Dihydroxyacetone phosphate + H2O => glycerone + phosphate | cytosol | 3.1.3.1 | WP_002371704.1 or WP_002361977.1 or WOW_RS16580 | -
glycerol-3-phosphate dehydrogenase (NADP) | Glycerol 3-phosphate + NADP+ => Dihydroxyacetone phosphate + H+ + NADPH | cytosol | 1.1.1.94 | WOW_RS11860 or WOW_RS11860 | -
glycerol 3 phosphate oxidase | Glycerol 3-phosphate + O2 => Dihydroxyacetone phosphate + Hydrogen peroxide | cytosol | 1.1.3.21 | WOW_RS12500 or WP_002370986.1 | -
N-Acyl-L-amino-acid amidohydrolase | N-Acyl-L-amino acid + H2O <=> R total + H+ + L-2-Amino acid | cytosol | - | WP_002365400.1 | -
CTP:D-fructose-6-phosphate 1-phosphotransferase | CTP + D-Fructose 6-phosphate <=> CDP + D-Fructose 1,6-bisphosphate + H+ | cytosol | - | WOW_RS06895 | -
diacylglycerol kinase (n-C12:0) | 1,2-Diacyl-sn-glycerol (didodecanoyl, n-C12:0) + ATP => ADP + H+ + 1,2-didodecanoyl-sn-glycerol 3-phosphate | cytosol | 2.7.1.107 | WOW_RS14170 or WP_002356498.1 or WP_002372260.1 or WP_002391508.1 or WP_002355572.1 | -
diacylglycerol kinase (n-C14:0) | 1,2-Diacyl-sn-glycerol (ditetradecanoyl, n-C14:0) + ATP => ADP + H+ + 1,2-ditetradecanoyl-sn-glycerol 3-phosphate | cytosol | 2.7.1.107 | WP_002391508.1 or WP_002355572.1 or WOW_RS14170 or WP_002356498.1 or WP_002372260.1 | -
diacylglycerol kinase (n-C14:1) | 1,2-Diacyl-sn-glycerol (ditetradec-7-enoyl, n-C14:1) + ATP => ADP + H+ + 1,2-ditetradec-7-enoyl-sn-glycerol 3-phosphate | cytosol | 2.7.1.107 | WP_002391508.1 or WP_002355572.1 or WP_002356498.1 or WOW_RS14170 or WP_002372260.1 | -
diacylglycerol kinase (n-C16:0) | 1,2-Diacyl-sn-glycerol (dihexadecanoyl, n-C16:0) + ATP => ADP + H+ + 1,2-dihexadecanoyl-sn-glycerol 3-phosphate | cytosol | 2.7.1.107 | WP_002372260.1 or WP_002356498.1 or WOW_RS14170 or WP_002355572.1 or WP_002391508.1 | -
diacylglycerol kinase (n-C16:1) | 1,2-Diacyl-sn-glycerol (dihexadec-9-enoyl, n-C16:1) + ATP => ADP + H+ + 1,2-dihexadec-9-enoyl-sn-glycerol 3-phosphate | cytosol | 2.7.1.107 | WP_002372260.1 or WOW_RS14170 or WP_002356498.1 or WP_002355572.1 or WP_002391508.1 | -
diacylglycerol kinase (n-C18:0) | 1,2-Diacyl-sn-glycerol (dioctadecanoyl, n-C18:0) + ATP => ADP + H+ + 1,2-dioctadecanoyl-sn-glycerol 3-phosphate | cytosol | 2.7.1.107 | WP_002356498.1 or WOW_RS14170 or WP_002372260.1 or WP_002391508.1 or WP_002355572.1 | -
diacylglycerol kinase (n-C18:1) | 1,2-Diacyl-sn-glycerol (dioctadec-11-enoyl, n-C18:1) + ATP => ADP + H+ + 1,2-dioctadec-11-enoyl-sn-glycerol 3-phosphate | cytosol | 2.7.1.107 | WP_002355572.1 or WP_002391508.1 or WP_002372260.1 or WOW_RS14170 or WP_002356498.1 | -
Ethanolamine-Phosphate Cytidylyltransferase | (2-Aminoethyl)phosphonate + CTP + H+ => CMP-2-aminoethylphosphonate + Diphosphate | cytosol | 2.7.7.14 | WOW_RS15880 | -
Glycerophosphodiester Phosphodiesterase (Glycerophosphocholine) | sn-Glycero-3-phosphocholine + H2O => Choline + Glycerol 3-phosphate + H+ | cytosol | 3.1.4.2, 3.1.4.46 | WP_002363211.1 or WOW_RS12390 or WOW_RS13325 or WP_002372076.1 or WOW_RS07070 or WP_002364138.1 | -
Choline dehydrogenase (NADP) | Choline + NADP+ <=> betaine aldehyde + H+ + NADPH | cytosol | - | WOW_RS11315 or WP_002357501.1 or WP_002365378.1 or WOW_RS07630 or WOW_RS12225 | -
Choline Kinase | ATP + Choline => ADP + choline phosphate(1-) + H+ | cytosol | 2.7.1.32 | WOW_RS07650 or WP_002364716.1 | -
anteisoheptadecanoyl-Diacylglycerol kinase | 1,2-Dianteisoheptadecanoyl-sn-glycerol + ATP => ADP + H+ + 1,2-dianteisoheptadecanoyl-sn-glycerol 3-phosphate (14-methyl-hexadecanoyl, anteiso-C17) | cytosol | 2.7.1.107 | WOW_RS14170 or WP_002356498.1 or WP_002372260.1 or WP_002391508.1 or WP_002355572.1 | -
anteisopentadecanoyl-Diacylglycerol kinase | 1,2-Dianteisopentadecanoyl-sn-glycerol + ATP => ADP + H+ + 1,2-dianteisopentadecanoyl-sn-glycerol 3-phosphate (12-methyl-tetradecanoyl, anteiso-C15) | cytosol | 2.7.1.107 | WP_002356498.1 or WOW_RS14170 or WP_002372260.1 or WP_002391508.1 or WP_002355572.1 | -
isoheptadecanoyl-Diacylglycerol kinase | 1,2-Diisoheptadecanoyl-sn-glycerol + ATP => ADP + H+ + 1,2-diisoheptadecanoyl-sn-glycerol 3-phosphate (15-methyl-hexadecanoyl, iso-C17) | cytosol | 2.7.1.107 | WOW_RS14170 or WP_002356498.1 or WP_002372260.1 or WP_002391508.1 or WP_002355572.1 | -
isohexadecanoyl-Diacylglycerol kinase | 1,2-Diisohexadecanoyl-sn-glycerol + ATP => ADP + H+ + 1,2-diisohexadecanoyl-sn-glycerol 3-phosphate (14-methyl-pentadecanoyl, iso-C16) | cytosol | 2.7.1.107 | WOW_RS14170 or WP_002356498.1 or WP_002372260.1 or WP_002391508.1 or WP_002355572.1 | -
isopentadecanoyl-Diacylglycerol kinase | 1,2-Diisopentadecanoyl-sn-glycerol + ATP => ADP + H+ + 1,2-diisopentadecanoyl-sn-glycerol 3-phosphate (13-methyl-tetradecanoyl, iso-C15) | cytosol | 2.7.1.107 | WP_002372260.1 or WOW_RS14170 or WP_002356498.1 or WP_002355572.1 or WP_002391508.1 | -
isotetradecanoyl-Diacylglycerol kinase | 1,2-Diisotetradecanoyl-sn-glycerol + ATP => ADP + H+ + 1,2-diisotetradecanoyl-sn-glycerol 3-phosphate (12-methyl-tridecanoyl, iso-C14) | cytosol | 2.7.1.107 | WP_002372260.1 or WOW_RS14170 or WP_002356498.1 or WP_002355572.1 or WP_002391508.1 | -
Lysolecithin 2,3-acylmutase | 2-Acyl-Sn-Glycero-3-Phosphocholine <=> lysophosphatidylcholine | cytosol | - | WOW_RS06495 or WOW_RS14235 or WOW_RS13280 or WP_002356936.1 | -
Lysophospholipase L1 (2-acylglycerophosphoethanolamine, n-C12:0) | 1-Acyl-sn-glycero-3-phosphoethanolamine (n-C12:0) + H2O => laurate + sn-Glycero-3-phosphoethanolamine + H+ | cytosol | 3.1.1.5 | WOW_RS04145 | -
Glycerophosphodiester phosphodiesterase (Glycerophosphoethanolamine) | sn-Glycero-3-phosphoethanolamine + H2O => Ethanolamine + Glycerol 3-phosphate + H+ | cytosol | 3.1.4.46 | WP_002372076.1 or WOW_RS12390 or WP_002363211.1 or WOW_RS13325 or WP_002364138.1 or WOW_RS07070 | -
Lysophospholipase L1 (2-acylglycerophosphoethanolamine, n-C14:0) | 1-Acyl-sn-glycero-3-phosphoethanolamine (n-C14:0) + H2O => sn-Glycero-3-phosphoethanolamine + H+ + tetradecanoate (n-C14:0) | cytosol | 3.1.1.5 | WOW_RS04145 | -
Lysophospholipase L1 (2-acylglycerophosphoethanolamine, n-C14:1) | 1-Acyl-sn-glycero-3-phosphoethanolamine (n-C14:1) + H2O => sn-Glycero-3-phosphoethanolamine + H+ + tetradecenoate (n-C14:1) | cytosol | 3.1.1.5 | WOW_RS04145 | -
Lysophospholipase L1 (2-acylglycerophosphoethanolamine, n-C16:0) | 1-Acyl-sn-glycero-3-phosphoethanolamine (n-C16:0) + H2O => sn-Glycero-3-phosphoethanolamine + H+ + Hexadecanoate (n-C16:0) | cytosol | 3.1.1.5 | WOW_RS04145 | -
Lysophospholipase L1 (2-acylglycerophosphoethanolamine, n-C16:1) | 1-Acyl-sn-glycero-3-phosphoethanolamine (n-C16:1) + H2O => sn-Glycero-3-phosphoethanolamine + H+ + Hexadecenoate (n-C16:1) | cytosol | 3.1.1.5 | WOW_RS04145 | -
Lysophospholipase L1 (2-acylglycerophosphoethanolamine, n-C18:0) | 1-Acyl-sn-glycero-3-phosphoethanolamine (n-C18:0) + H2O => sn-Glycero-3-phosphoethanolamine + H+ + octadecanoate (n-C18:0) | cytosol | 3.1.1.5 | WOW_RS04145 | -
Lysophospholipase L1 (2-acylglycerophosphoethanolamine, n-C18:1) | 1-Acyl-sn-glycero-3-phosphoethanolamine (n-C18:1) + H2O => sn-Glycero-3-phosphoethanolamine + H+ + octadecenoate (n-C18:1) | cytosol | 3.1.1.5 | WOW_RS04145 | -
Lysophospholipase L1 (2-acylglycerophosphoglycerol, n-C12:0) | 1-Acyl-sn-glycero-3-phosphoglycerol (n-C12:0) + H2O => laurate + Glycerophosphoglycerol + H+ | cytosol | 3.1.1.5 | WOW_RS04145 | -
Glycerophosphodiester phosphodiesterase (Glycerophosphoglycerol) | Glycerophosphoglycerol + H2O => Glycerol 3-phosphate + Glycerol + H+ | cytosol | 3.1.4.46 | WP_002363211.1 or WOW_RS12390 or WOW_RS13325 or WP_002372076.1 or WOW_RS07070 or WP_002364138.1 | -
Lysophospholipase L1 (2-acylglycerophosphoglycerol, n-C14:0) | 1-Acyl-sn-glycero-3-phosphoglycerol (n-C14:0) + H2O => Glycerophosphoglycerol + H+ + tetradecanoate (n-C14:0) | cytosol | 3.1.1.5 | WOW_RS04145 | -
Lysophospholipase L1 (2-acylglycerophosphoglycerol, n-C14:1) | 1-Acyl-sn-glycero-3-phosphoglycerol (n-C14:1) + H2O => Glycerophosphoglycerol + H+ + tetradecenoate (n-C14:1) | cytosol | 3.1.1.5 | WOW_RS04145 | -
Lysophospholipase L1 (2-acylglycerophosphoglycerol, n-C16:0) | 1-Acyl-sn-glycero-3-phosphoglycerol (n-C16:0) + H2O => Glycerophosphoglycerol + H+ + Hexadecanoate (n-C16:0) | cytosol | 3.1.1.5 | WOW_RS04145 | -
Lysophospholipase L1 (2-acylglycerophosphoglycerol, n-C16:1) | 1-Acyl-sn-glycero-3-phosphoglycerol (n-C16:1) + H2O => Glycerophosphoglycerol + H+ + Hexadecenoate (n-C16:1) | cytosol | 3.1.1.5 | WOW_RS04145 | -
Lysophospholipase L1 (2-acylglycerophosphoglycerol, n-C18:0) | 1-Acyl-sn-glycero-3-phosphoglycerol (n-C18:0) + H2O => Glycerophosphoglycerol + H+ + octadecanoate (n-C18:0) | cytosol | 3.1.1.5 | WOW_RS04145 | -
Lysophospholipase L1 (2-acylglycerophosphoglycerol, n-C18:1) | 1-Acyl-sn-glycero-3-phosphoglycerol (n-C18:1) + H2O => Glycerophosphoglycerol + H+ + octadecenoate (n-C18:1) | cytosol | 3.1.1.5 | WOW_RS04145 | -
Lysophospholipase L2 (2-acylglycerophosphotidate, n-C12:0) | 2-dodecanoyl-sn-glycerol 3-phosphate + H2O => laurate + Glycerol 3-phosphate + 2 H+ | cytosol | 3.1.1.5 | WOW_RS04145 | -
Lysophospholipase L2 (2-acylglycerophosphotidate, n-C14:0) | 2-tetradecanoyl-sn-glycerol 3-phosphate + H2O => Glycerol 3-phosphate + 2 H+ + tetradecanoate (n-C14:0) | cytosol | 3.1.1.5 | WOW_RS04145 | -
Lysophospholipase L2 (2-acylglycerophosphotidate, n-C14:1) | 2-tetradec-7-enoyl-sn-glycerol 3-phosphate + H2O => Glycerol 3-phosphate + 2 H+ + tetradecenoate (n-C14:1) | cytosol | 3.1.1.5 | WOW_RS04145 | -
Lysophospholipase L2 (2-acylglycerophosphotidate, n-C16:0) | 2-hexadecanoyl-sn-glycerol 3-phosphate + H2O => Glycerol 3-phosphate + 2 H+ + Hexadecanoate (n-C16:0) | cytosol | 3.1.1.5 | WOW_RS04145 | -
Lysophospholipase L2 (2-acylglycerophosphotidate, n-C16:1) | 2-hexadec-9-enoyl-sn-glycerol 3-phosphate + H2O => Glycerol 3-phosphate + 2 H+ + Hexadecenoate (n-C16:1) | cytosol | 3.1.1.5 | WOW_RS04145 | -
Lysophospholipase L2 (2-acylglycerophosphotidate, n-C18:0) | 2-octadecanoyl-sn-glycerol 3-phosphate + H2O => Glycerol 3-phosphate + 2 H+ + octadecanoate (n-C18:0) | cytosol | 3.1.1.5 | WOW_RS04145 | -
Lysophospholipase L2 (2-acylglycerophosphotidate, n-C18:1) | 2-octadec-11-enoyl-sn-glycerol 3-phosphate + H2O => Glycerol 3-phosphate + 2 H+ + octadecenoate (n-C18:1) | cytosol | 3.1.1.5 | WOW_RS04145 | -
Lysophospholipase L2 (2-acylglycerophosphoethanolamine, n-C12:0) | 2-Acyl-sn-glycero-3-phosphoethanolamine (n-C12:0) + H2O => laurate + sn-Glycero-3-phosphoethanolamine + H+ | cytosol | 3.1.1.5 | WOW_RS04145 | -
Lysophospholipase L2 (2-acylglycerophosphoethanolamine, n-C14:0) | 2-Acyl-sn-glycero-3-phosphoethanolamine (n-C14:0) + H2O => sn-Glycero-3-phosphoethanolamine + H+ + tetradecanoate (n-C14:0) | cytosol | 3.1.1.5 | WOW_RS04145 | -
Lysophospholipase L2 (2-acylglycerophosphoethanolamine, n-C14:1) | 2-Acyl-sn-glycero-3-phosphoethanolamine (n-C14:1) + H2O => sn-Glycero-3-phosphoethanolamine + H+ + tetradecenoate (n-C14:1) | cytosol | 3.1.1.5 | WOW_RS04145 | -
Lysophospholipase L2 (2-acylglycerophosphoethanolamine, n-C16:0) | 2-Acyl-sn-glycero-3-phosphoethanolamine (n-C16:0) + H2O => sn-Glycero-3-phosphoethanolamine + H+ + Hexadecanoate (n-C16:0) | cytosol | 3.1.1.5 | WOW_RS04145 | -
Lysophospholipase L2 (2-acylglycerophosphoethanolamine, n-C16:1) | 2-Acyl-sn-glycero-3-phosphoethanolamine (n-C16:1) + H2O => sn-Glycero-3-phosphoethanolamine + H+ + Hexadecenoate (n-C16:1) | cytosol | 3.1.1.5 | WOW_RS04145 | -
Lysophospholipase L2 (2-acylglycerophosphoethanolamine, n-C18:0) | 2-Acyl-sn-glycero-3-phosphoethanolamine (n-C18:0) + H2O => sn-Glycero-3-phosphoethanolamine + H+ + octadecanoate (n-C18:0) | cytosol | 3.1.1.5 | WOW_RS04145 | -
Lysophospholipase L2 (2-acylglycerophosphoethanolamine, n-C18:1) | 2-Acyl-sn-glycero-3-phosphoethanolamine (n-C18:1) + H2O => sn-Glycero-3-phosphoethanolamine + H+ + octadecenoate (n-C18:1) | cytosol | 3.1.1.5 | WOW_RS04145 | -
Lysophospholipase L2 (2-acylglycerophosphoglycerol, n-C12:0) | 2-Acyl-sn-glycero-3-phosphoglycerol (n-C12:0) + H2O => laurate + Glycerophosphoglycerol + H+ | cytosol | 3.1.1.5 | WOW_RS04145 | -
Lysophospholipase L2 (2-acylglycerophosphoglycerol, n-C14:0) | 2-Acyl-sn-glycero-3-phosphoglycerol (n-C14:0) + H2O => Glycerophosphoglycerol + H+ + tetradecanoate (n-C14:0) | cytosol | 3.1.1.5 | WOW_RS04145 | -
Lysophospholipase L2 (2-acylglycerophosphoglycerol, n-C14:1) | 2-Acyl-sn-glycero-3-phosphoglycerol (n-C14:1) + H2O => Glycerophosphoglycerol + H+ + tetradecenoate (n-C14:1) | cytosol | 3.1.1.5 | WOW_RS04145 | -
Lysophospholipase L2 (2-acylglycerophosphoglycerol, n-C16:0) | 2-Acyl-sn-glycero-3-phosphoglycerol (n-C16:0) + H2O => Glycerophosphoglycerol + H+ + Hexadecanoate (n-C16:0) | cytosol | 3.1.1.5 | WOW_RS04145 | -
Lysophospholipase L2 (2-acylglycerophosphoglycerol, n-C16:1) | 2-Acyl-sn-glycero-3-phosphoglycerol (n-C16:1) + H2O => Glycerophosphoglycerol + H+ + Hexadecenoate (n-C16:1) | cytosol | 3.1.1.5 | WOW_RS04145 | -
Lysophospholipase L2 (2-acylglycerophosphoglycerol, n-C18:0) | 2-Acyl-sn-glycero-3-phosphoglycerol (n-C18:0) + H2O => Glycerophosphoglycerol + H+ + octadecanoate (n-C18:0) | cytosol | 3.1.1.5 | WOW_RS04145 | -
Lysophospholipase L2 (2-acylglycerophosphoglycerol, n-C18:1) | 2-Acyl-sn-glycero-3-phosphoglycerol (n-C18:1) + H2O => Glycerophosphoglycerol + H+ + octadecenoate (n-C18:1) | cytosol | 3.1.1.5 | WOW_RS04145 | -
Phosphoethanolamine Cytidyltransferase | CTP + O-phosphonatoethanaminium(1-) + H+ => CDP-ethanolamine(1-) + Diphosphate | cytosol | 2.7.7.14 | WOW_RS15880 | -
Alkyl Acylglycerol Phosphoethanolamine Transferase | 1-alkyl 2-acylglycerol + CDP-ethanolamine(1-) + H+ => 1-alkyl 2-acylglycerol 3-phosphoethanolamine + CMP + H2O | cytosol | - | WP_002355894.1 or WOW_RS08390 | -
CDP-ethanolamine:N-acylsphingosine ethanolaminephosphotransferase | CDP-ethanolamine(1-) + N-acylsphingosine => CMP + H+ + Ceramide phosphoethanolamine | cytosol | - | WP_002356916.1 or WP_002385799.1 | -